Sulfur relay system - Nostoc sp. UHCC 0302
KEGG pathway nosz04122
Organism: Nostoc sp. UHCC 0302 (Prokaryotes > Bacteria > Cyanobacteriota > Nostoc)
Projected from a reference pathway through KEGG orthologs, so not all of it need apply to this organism.
Only part of this genome's gene assignments is listed here.
Class: Genetic Information Processing > Folding, sorting and degradation

Ubiquitin and ubiquitin-like proteins (Ubls) are signalling messengers that control many cellular functions, such as cell proliferation, apoptosis, and DNA repair. It is suggested that Ub-protein modification evolved from prokaryotic sulfurtransfer systems. Molybdenum cofactor (Moco) and thiamin are sulfur-containing cofactors whose biosynthesis includes a key sulfur transfer step that uses unique sulfur carrier proteins, MoaD and ThiS. Ubiquitin, MoaD, and ThiS are all structurally related proteins whose C-termini are activated through adenylation by homologous E1-like enzymes. s2T biosynthesis may share similar chemistry with Moco and thiamin synthesis. In Saccharomyces cerevisiae, Urm1 and Uba4 function as part of a ubl protein conjugation system, though they have sequence homology to bacterial sulfur-transfer enzymes and the ability to function in sulfur transfer.

## Genes
- mnmA (WKK05_29415): tRNA-uridine 2-sulfurtransferase [K00566; EC 2.8.1.13]
- WKK05_32385: sulfurtransferase [K01011; EC 2.8.1.1, 2.8.1.2]
- thiS (WKK05_35140): sulfur carrier protein [K03154]
- moaC (WKK05_19470): cyclic pyranopterin monophosphate synthase [K03637; EC 4.6.1.17]
- moaA (WKK05_29775): GTP 3',8-cyclase [K03639; EC 4.1.99.22]
- moeB (WKK05_06475): sulfur-carrier protein adenylyltransferase/sulfurtransferase [K21147; EC 2.7.7.80, 2.7.7.-, 2.8.1.11, 2.8.1.-]
